Cardiolipin Biosynthesis CL(i-14:0/i-13:0/a-15:0/i-20:0)[rac] (SMP0383767)

Organism: Homo sapiens
Category: Metabolite Pathway / Metabolic

Description:
Cardiolipin (CL) is an important component of the inner mitochondrial membrane where it constitutes about 20% of the total lipid composition. It is essential for the optimal function of numerous enzymes that are involved in mitochondrial energy metabolism (Wikipedia). Cardiolipin biosynthesis occurs mainly in the mitochondria, but there also exists an alternative synthesis route for CDP-diacylglycerol that takes place in the endoplasmic reticulum. This second route may supplement this pathway. All membrane-localized enzymes are coloured dark green in the image. First, dihydroxyacetone phosphate (or glycerone phosphate) from glycolysis is used by the cytosolic enzyme glycerol-3-phosphate dehydrogenase [NAD(+)] to synthesize sn-glycerol 3-phosphate. Second, the mitochondrial outer membrane enzyme glycerol-3-phosphate acyltransferase esterifies an acyl-group to the sn-1 position of sn-glycerol 3-phosphate to form 1-acyl-sn-glycerol 3-phosphate (lysophosphatidic acid or LPA). Third, the enzyme 1-acyl-sn-glycerol-3-phosphate acyltransferase converts LPA into phosphatidic acid (PA or 1,2-diacyl-sn-glycerol 3-phosphate) by esterifying an acyl-group to the sn-2 position of the glycerol backbone. PA is then transferred to the inner mitochondrial membrane to continue cardiolipin synthesis. Fourth, magnesium-dependent phosphatidate cytidylyltransferase catalyzes the conversion of PA into CDP-diacylglycerol. Fifth, CDP-diacylglycerol--glycerol-3-phosphate 3-phosphatidyltransferase synthesizes phosphatidylglycerophosphate (PGP). Sixth, phosphatidylglycerophosphatase and protein-tyrosine phosphatase dephosphorylates PGP to form phosphatidylglycerol (PG). Last, cardiolipin synthase catalyzes the synthesis of cardiolipin by transferring a phosphatidyl group from a second CDP-diacylglycerol to PG. It requires a divalent metal cation cofactor.

Proteins:
Glycerol-3-phosphate dehydrogenase [NAD(+)], cytoplasmic (GPD1, P21695); 1-Acyl-sn-glycerol-3-phosphate acyltransferase epsilon (AGPAT5, Q9NUQ2); Phosphatidate cytidylyltransferase 2 (CDS2, O95674); CDP-diacylglycerol--glycerol-3-phosphate 3-phosphatidyltransferase, mitochondrial (PGS1, Q32NB8); Phosphatidylglycerophosphatase and protein-tyrosine phosphatase 1 (PTPMT1, Q8WUK0); Cardiolipin synthase (CRLS1, Q9UJA2); Glycerol-3-phosphate acyltransferase

Genes in the diagram:
GPAM

Metabolites:
CDP-DG(a-15:0/i-20:0); CDP-DG(i-14:0/i-13:0); Coenzyme A; Cytidine monophosphate; Cytidine triphosphate; Dihydroxyacetone phosphate; Glycerol 3-phosphate; Hydrogen Ion; Isotetradecanoyl-CoA; Isotridecanoyl-CoA; LysoPA(i-14:0/0:0); NAD; NADH; PA(i-14:0/i-13:0); PG(16:0/16:0); PGP(i-14:0/i-13:0); Phosphate; Pyrophosphate; Water

Reactions among these elements:
1. Dihydroxyacetone phosphate + NADH => Glycerol 3-phosphate + NAD; catalyst: Glycerol-3-phosphate dehydrogenase [NAD(+)], cytoplasmic (GPD1)
2. Isotetradecanoyl-CoA + Glycerol 3-phosphate => Coenzyme A + LysoPA(i-14:0/0:0); catalyst: Glycerol-3-phosphate acyltransferase (GPAM)
3. LysoPA(i-14:0/0:0) + Isotridecanoyl-CoA => PA(i-14:0/i-13:0) + Coenzyme A; catalyst: 1-Acyl-sn-glycerol-3-phosphate acyltransferase epsilon (AGPAT5)
4. Cytidine triphosphate + PA(i-14:0/i-13:0) => Pyrophosphate + CDP-DG(i-14:0/i-13:0); catalyst: Phosphatidate cytidylyltransferase 2 (CDS2)
5. CDP-DG(i-14:0/i-13:0) + Glycerol 3-phosphate => PGP(i-14:0/i-13:0) + Cytidine monophosphate; catalyst: CDP-diacylglycerol--glycerol-3-phosphate 3-phosphatidyltransferase, mitochondrial (PGS1)

References:
PMID 16678169, PMID 21173190, PMID 22409430, PMID 16460752, PMID 24549054, PMID 7772607, PMID 14702039, PMID 17974005